Valine, leucine, and isoleucine metabolism in Achromobacter xylosoxidans
Subsystem of Achromobacter xylosoxidans GCA_014490035.1 (cristalzucsd/Achromobacter_xylosoxidans), a genome-scale metabolic model of Achromobacter xylosoxidans. It holds 16 reactions and 20 genes.
The model file names no subsystems; reactions are grouped by the subsystem or pathway that their identifiers have in BiGG, VMH, KEGG or MetaCyc, so a group may be only a fragment of its pathway.

reaction | equation | compartment | EC | gene rule | PMID
3-isopropylmalate dehydrogenase | NAD+ + 3-Carboxy-2-hydroxy-4-methylpentanoate => H+ + NADH + 3-Carboxy-4-methyl-2-oxopentanoate | cytoplasm | 1.1.1.85 | G_QNP83952__46__1 [QNP83952.1] or G_QNP84070__46__1 [QNP84070.1] | -
2-Oxo-4-methyl-3-carboxypentanoate decarboxylation | H+ + 3-Carboxy-4-methyl-2-oxopentanoate => 4-Methyl-2-oxopentanoate + CO2 | cytoplasm | 1.1.1.85 | G_QNP83952__46__1 [QNP83952.1] | -
Leucine transaminase | 4-Methyl-2-oxopentanoate + L-Glutamate <=> 2-Oxoglutarate + L-Leucine | cytoplasm | 2.6.1.42, 2.6.1.6, 2.6.1.67 | G_QNP84958__46__1 [QNP84958.1] or G_QNP84573__46__1 [QNP84573.1] | -
Isoleucine transaminase | 2-Oxoglutarate + L-Isoleucine <=> L-Glutamate + (S)-3-Methyl-2-oxopentanoate | cytoplasm | 2.6.1.42 | G_QNP84958__46__1 [QNP84958.1] or G_QNP84573__46__1 [QNP84573.1] | -
Valine transaminase | 2-Oxoglutarate + L-Valine <=> L-Glutamate + 3-Methyl-2-oxobutanoate | cytoplasm | 2.6.1.42, 2.6.1.6 | G_QNP85783__46__1 [QNP85783.1] or G_QNP84958__46__1 [QNP84958.1] or G_QNP84958__46__1 [QNP84958.1] | -
2-isopropylmalate synthase | Acetyl-CoA + 3-Methyl-2-oxobutanoate + H2O => H+ + 3-Carboxy-3-hydroxy-4-methylpentanoate + CoA | cytoplasm | 2.3.3.13 | G_QNP86057__46__1 [QNP86057.1] | -
2-isopropylmalate hydratase | 2-Isopropylmaleate + H2O <=> 3-Carboxy-3-hydroxy-4-methylpentanoate | cytoplasm | 4.2.1.33 | (G_QNP85708__46__1 [QNP85708.1] or G_QNP83954__46__1 [QNP83954.1]) and (G_QNP83953__46__1 [QNP83953.1] or G_QNP85707__46__1 [QNP85707.1]) | -
Valine-pyruvate aminotransferase | 3-Methyl-2-oxobutanoate + L-Alanine <=> L-Valine + Pyruvate | cytoplasm | 2.6.1.66 | G_QNP87211__46__1 [QNP87211.1] | -
2-aceto-2-hydroxybutanoate synthase | H+ + 2-Oxobutanoate + Pyruvate => (S)-2-Aceto-2-hydroxybutanoate + CO2 | cytoplasm | 2.2.1.6 | (G_QNP84840__46__1 [QNP84840.1] or G_QNP84840__46__1 [QNP84840.1]) and G_QNP84839__46__1 [QNP84839.1] | -
Ketol-acid reductoisomerase (2-Acetolactate) | H+ + (S)-2-Aceto-2-hydroxybutanoate + NADPH <=> NADP+ + (R)-2,3-Dihydroxy-3-methylpentanoate | cytoplasm | 1.1.1.86 | G_QNP84838__46__1 [QNP84838.1] | -
Dihydroxy-acid dehydratase (2,3-dihydroxy-3-methylpentanoate) | (R)-2,3-Dihydroxy-3-methylpentanoate => H2O + (S)-3-Methyl-2-oxopentanoate | cytoplasm | 4.2.1.9 | G_QNP85195__46__1 [QNP85195.1] or G_QNP83281__46__1 [QNP83281.1] or G_QNP85377__46__1 [QNP85377.1] | -
Acetolactate synthase | H+ + 2 Pyruvate => (S)-2-Acetolactate + CO2 | cytoplasm | 2.2.1.6 | (G_QNP84840__46__1 [QNP84840.1] or G_QNP84840__46__1 [QNP84840.1]) and G_QNP84839__46__1 [QNP84839.1] | -
Ketol-acid reductoisomerase (2,3-dihydroxy-3-methylbutanoate) | (R)-2,3-Dihydroxy-3-methylbutanoate + NADP+ <=> H+ + (S)-2-Acetolactate + NADPH | cytoplasm | 1.1.1.86, 1.1.1.383 | G_QNP84838__46__1 [QNP84838.1] | -
Dihydroxy-acid dehydratase (2,3-dihydroxy-3-methylbutanoate) | (R)-2,3-Dihydroxy-3-methylbutanoate => 3-Methyl-2-oxobutanoate + H2O | cytoplasm | 4.2.1.9 | G_QNP85195__46__1 [QNP85195.1] or G_QNP83281__46__1 [QNP83281.1] or G_QNP85377__46__1 [QNP85377.1] | -
3-isopropylmalate dehydratase | 3-Carboxy-2-hydroxy-4-methylpentanoate <=> 2-Isopropylmaleate + H2O | cytoplasm | 4.2.1.33 | (G_QNP83954__46__1 [QNP83954.1] or G_QNP85708__46__1 [QNP85708.1]) and (G_QNP83953__46__1 [QNP83953.1] or G_QNP85707__46__1 [QNP85707.1]) | -
L-threonine deaminase | L-Threonine => Ammonium + 2-Oxobutanoate | cytoplasm | 4.3.1.19 | G_QNP84833__46__1 [QNP84833.1] or G_QNP83236__46__1 [QNP83236.1] or G_QNP85606__46__1 [QNP85606.1] | -